One subsystem of new_model_v3 (LewisLabUCSD/celegans_reconciliation), a genome-scale metabolic model of an organism or community that the file does not name: 27 reactions and 46 genes.

reaction | equation | compartment | EC | gene rule | PMID
alpha-D-Glucose 1-phosphate 1,6-phosphomutase | D-Glucose 1-phosphate ⇌ alpha-D-Glucose 6-phosphate | cytosol | - | R05F9.6 or Y43F4B.5 | -
alpha-D-Glucose 6-phosphate ketol-isomerase (producing beta-D-Fructose 6-phosphate) | alpha-D-Glucose 6-phosphate ⇌ D-Fructose 6-phosphate | cytosol | - | Y87G2A.8 | -
beta-D-Glucose 6-phosphate ketol-isomerase | beta-D-glucose 6-phosphate ⇌ D-Fructose 6-phosphate | cytosol | - | Y87G2A.8 | -
ATP:D-fructose-6-phosphate 1-phosphotransferase | D-Fructose 6-phosphate + ATP → ADP + H+ + D-Fructose 1,6-bisphosphate | cytosol | - | C50F4.2 or Y71H10A.1 | -
beta-D-fructose-1,6-bisphosphate D-glyceraldehyde-3-phosphate-lyase (glycerone-phosphate-forming) | D-Fructose 1,6-bisphosphate ⇌ Dihydroxyacetone phosphate + Glyceraldehyde 3-phosphate | cytosol | - | F01F1.12 or T05D4.1 | -
D-glyceraldehyde-3-phosphate aldose-ketose-isomerase | Glyceraldehyde 3-phosphate ⇌ Dihydroxyacetone phosphate | cytosol | - | Y17G7B.7 | -
D-glyceraldehyde-3-phosphate:NAD+ oxidoreductase (phosphorylating) | Glyceraldehyde 3-phosphate + Phosphate + Nicotinamide adenine dinucleotide ⇌ H+ + 3-Phospho-D-glyceroyl phosphate + Nicotinamide adenine dinucleotide - reduced | cytosol | - | F33H1.2 or K10B3.7 or K10B3.8 or T09F3.3 | -
ATP:3-phospho-D-glycerate 1-phosphotransferase | ATP + 3-Phospho-D-glycerate ⇌ ADP + 3-Phospho-D-glyceroyl phosphate | cytosol | - | T03F1.3 | -
beta-D-Fructose 1,6-bisphosphate 1-phosphohydrolase | D-Fructose 1,6-bisphosphate + H2O → D-Fructose 6-phosphate + Phosphate | cytosol | - | K07A3.1 | -
alpha-D-Glucose 6-phosphate ketol-isomerase (producing beta-D-Glucose 6-phosphate) | alpha-D-Glucose 6-phosphate ⇌ beta-D-glucose 6-phosphate | cytosol | - | Y87G2A.8 | -
ATP:alpha-D-glucose 6-phosphotransferase | ATP + alpha-D-Glucose → alpha-D-Glucose 6-phosphate + ADP + H+ | cytosol | - | F14B4.2 or H25P06.1 or Y77E11A.1 | -
ADP:alpha-D-glucose 6-phosphotransferase | ADP + alpha-D-Glucose → alpha-D-Glucose 6-phosphate + H+ + AMP | cytosol | - | C50D2.7 | -
D-Glucose 1-epimerase | alpha-D-Glucose ⇌ D-Glucose | cytosol | - | C01B4.6 or Y19D10A.16 | -
ATP:beta-D-glucose 6-phosphotransferase | ATP + D-Glucose → beta-D-glucose 6-phosphate + ADP + H+ | cytosol | - | F14B4.2 or H25P06.1 or Y77E11A.1 | -
ADP:beta-D-glucose 6-phosphotransferase | D-Glucose + ADP → beta-D-glucose 6-phosphate + H+ + AMP | cytosol | - | C50D2.7 | -
2-Phospho-D-glycerate 2,3-phosphomutase | D-Glycerate 2-phosphate ⇌ 3-Phospho-D-glycerate | cytosol | - | F57B10.3 | -
2-phospho-D-glycerate hydro-lyase (phosphoenolpyruvate-forming) | D-Glycerate 2-phosphate ⇌ H2O + Phosphoenolpyruvate | cytosol | - | T21B10.2 | -
GTP:oxaloacetate carboxy-lyase (adding GTP, phosphoenolpyruvate-forming) | GTP + Oxaloacetate ⇌ Phosphoenolpyruvate + GDP + CO2 | cytosol | - | W05G11.6 or R11A5.4 or H04M03.1 | -
ATP:pyruvate 2-O-phosphotransferase | ADP + H+ + Phosphoenolpyruvate → ATP + Pyruvate | cytosol | - | F25H5.3 or ZK593.1 | -
(S)-Lactate:NAD+ oxidoreductase | Nicotinamide adenine dinucleotide + L-Lactate ⇌ H+ + Nicotinamide adenine dinucleotide - reduced + Pyruvate | cytosol | - | F13D12.2 | -
pyruvate:NAD+ 2-oxidoreductase (CoA-acetylating) | Pyruvate + Coenzyme A + Nicotinamide adenine dinucleotide → Acetyl-CoA + CO2 + Nicotinamide adenine dinucleotide - reduced | mitochondrion | - | (T05H10.6 and C04C3.3) and (C30H6.7 or F23B12.5) and LLC1.3 | -
Acetaldehyde:NAD+ oxidoreductase | Nicotinamide adenine dinucleotide + Acetaldehyde + H2O → Nicotinamide adenine dinucleotide - reduced + Acetate + 2 H+ | mitochondrion | - | (F54D8.3 or K04F1.15 or T05H4.13) or F01F1.6 | -
ethanol:NAD+ oxidoreductase | Nicotinamide adenine dinucleotide + Ethanol ⇌ H+ + Nicotinamide adenine dinucleotide - reduced + Acetaldehyde | cytosol | - | (H24K24.3 or Y50D4C.2) or (D2063.1 or K12G11.3 or K12G11.4) or Y47G6A.22 | -
Acetaldehyde:NADP+ oxidoreductase | H2O + Acetaldehyde + Nicotinamide adenine dinucleotide phosphate → 2 H+ + Acetate + Nicotinamide adenine dinucleotide phosphate - reduced | cytosol | - | T08B1.3 | -
Acetate:CoA ligase (AMP-forming) | ATP + Acetate + Coenzyme A → AMP + Diphosphate + Acetyl-CoA | cytosol | - | C36A4.9 | -
Acetaldehyde:NAD+ oxidoreductase | H2O + Nicotinamide adenine dinucleotide + Acetaldehyde → 2 H+ + Nicotinamide adenine dinucleotide - reduced + Acetate | cytosol | - | (K04F1.15 or T05H4.13) or F54D8.32 or F54D8.3 | -
Acetaldehyde:NADP+ oxidoreductase | Acetaldehyde + H2O + Nicotinamide adenine dinucleotide phosphate → Acetate + 2 H+ + Nicotinamide adenine dinucleotide phosphate - reduced | mitochondrion | - | T08B1.3 | -

Subsystem: Glycolysis / Gluconeogenesis